Vitamin B6 metabolism in Enterococcus faecalis T2
Subsystem of AGORA2 Enterococcus faecalis T2, a genome-scale metabolic model of Enterococcus faecalis T2, version 2.01. It holds 6 reactions and 8 genes.

reaction | equation | compartment | EC | gene rule | PMID
4HTHRS: 4-Hydroxy-L-threonine synthase | Water + O-Phospho-4-hydroxy-L-threonine → 4-Hydroxy-L-threonine + hydrogenphosphate | cytosol | 4.2.3.1 | WP_002356733.1 or EFBG_RS17285 | -
HTHRDC: 4-Hydroxy-L-threonine decarboxylase | 4-Hydroxy-L-threonine + proton ⇌ 3-Aminopropane-1,2-diol + Carbon dioxide | cytosol | - | WP_002355939.1 | -
PERD: Erythronate 4-phosphate (4per) dehydrogenase | 4-Phospho-D-erythronate + Nicotinamide adenine dinucleotide ⇌ proton + Nicotinamide adenine dinucleotide - reduced + 2-Oxo-3-hydroxy-4-phosphobutanoate | cytosol | 1.1.1.290 | 565637.4.921_4.peg | -
PYDAMK: Pyridoxamine Kinase | ATP + Pyridoxamine → ADP + proton + Pyridoxamine 5-phosphate | cytosol | 2.7.1.35 | WP_002359743.1 or EFBG_RS17290 | -
PYDXK: Pyridoxal Kinase | ATP + Pyridoxal → ADP + proton + Pyridoxal 5-phosphate | cytosol | 2.7.1.35 | 565637.4.1143_12.peg or 565637.4.1682_12.peg | -
PYDXNK: Pyridoxine Kinase | ATP + Pyridoxine → ADP + proton + Pyridoxine 5-phosphate | cytosol | 2.7.1.35 | EFBG_RS17290 or WP_002359743.1 | -